Path2Models BMID000000142029: Geraniol degradation
Organism: Shewanella baltica (strain OS678)
3 reactions and 3 genes.
The model assigns no subsystems; reactions are grouped by the KEGG pathway of their KEGG reaction, so a group may be only a fragment of its pathway. Arrows are two-way because the pipeline did not curate directions.

- H(+) + NADH(2-) + 5-methyl-3-oxo-4-hexenoyl-CoA <-> 3-hydroxy-5-methylhex-4-enoyl-CoA + NAD(+) in the intracellular. 3-hydroxy-5-methylhex-4-enoyl-CoA:NAD+ oxidoreductase (EC 1.1.1.35), encoded by fadB [Sbal678_0020] or fadJ [Sbal678_2864].
- H2O + (2E)-5-methylhexa-2,4-dienoyl-CoA <-> 3-hydroxy-5-methylhex-4-enoyl-CoA in the intracellular. 3-hydroxy-5-methylhex-4-enoyl-CoA hydro-lyase (EC 4.2.1.-, 4.2.1.17), encoded by fadB [Sbal678_0020] or fadJ [Sbal678_2864].
- 4 H(+) + acetate + 7-methyl-3-oxooct-6-enoyl-CoA OK <-> 4 H(+) + 3-hydroxy-3-(4-methylpent-3-en-1-yl)glutaryl-CoA(5-) in the intracellular. 3-hydroxy-3-(4-methylpent-3-en-1-yl)glutaryl-CoA acetate-lyase (7-methyl-3-oxooct-6-enoyl-CoA-forming) (EC 4.1.3.26, 4.1.3.4), encoded by SBAL678_RS38395 [Sbal678_2987].

Genes: fadB, fadJ, SBAL678_RS38395